Organism: Rattus norvegicus
Category: Metabolic

Summary
A triglyceride (TG, triacylglycerol, TAG, or triacylglyceride) is an ester derived from glycerol and three fatty acids. Triglycerides are the main constituents of body fat in humans and other animals, as well as vegetable fat. They are also present in the blood to enable the bidirectional transference of adipose fat and blood glucose from the liver, and are a major component of human skin oils (Wikipedia). De novo biosynthesis of triglycerides is also known as the phosphatidic acid pathway, and it is mainly associated with the liver and adipose tissue. All membrane-localized enzymes are coloured dark green in the image. First, dihydroxyacetone phosphate (or glycerone phosphate) from glycolysis is used by the cytosolic enzyme glycerol-3-phosphate dehydrogenase [NAD(+)] to synthesize sn-glycerol 3-phosphate. Second, the mitochondrial outer membrane enzyme glycerol-3-phosphate acyltransferase esterifies an acyl-group to the sn-1 position of sn-glycerol 3-phosphate to form 1-acyl-sn-glycerol 3-phosphate (lysophosphatidic acid or LPA). The next three steps are localized to the endoplasmic reticulum membrane. The enzyme 1-acyl-sn-glycerol-3-phosphate acyltransferase converts LPA into phosphatidic acid (1,2-diacyl-sn-glycerol 3-phosphate) by esterifying an acyl-group to the sn-2 position of the glycerol backbone. Next, magnesium-dependent phosphatidate phosphatase catalyzes the conversion of phosphatidic acid into diacylglycerol. Last, the enzyme diacylglycerol O-acyltransferase synthesizes triacylglycerol from diacylglycerol and a fatty acyl-CoA.

Proteins
Glycerol-3-phosphate dehydrogenase [NAD(+)] (Gpd1l, D3ZAP9); Glycerol-3-phosphate acyltransferase 2, mitochondrial (Gpat2, D3ZI76); 1-acylglycerol-3-phosphate O-acyltransferase 1; Lipin 2; Diacylglycerol O-acyltransferase 1 (Dgat1, Q9ERM3)

Metabolites
Anteisoheptadecanoyl-CoA; Coenzyme A; DG(21:0/a-17:0/0:0); Dihydroxyacetone phosphate; Glycerol 3-phosphate; Heneicosanoyl-CoA; Hydrogen Ion; Isoheneicosanoyl-CoA; LPA(21:0/0:0); NAD; NADH; PA(21:0/a-17:0); Phosphate; TG(21:0/a-17:0/i-21:0); Water

Reactions and transport
1. NADH + Dihydroxyacetone phosphate + Hydrogen Ion => NAD + Glycerol 3-phosphate; enzyme: Glycerol-3-phosphate dehydrogenase [NAD(+)], cytoplasmic (Gpd1l)
2. Heneicosanoyl-CoA + Glycerol 3-phosphate => Coenzyme A + LPA(21:0/0:0); enzyme: Glycerol-3-phosphate acyltransferase 2, mitochondrial (Gpat2)
3. Transport: LPA(21:0/0:0) [Mitochondrial Outer Membrane] => LPA(21:0/0:0) [Endoplasmic Reticulum Membrane]
4. Anteisoheptadecanoyl-CoA + LPA(21:0/0:0) => Coenzyme A + PA(21:0/a-17:0); enzyme: 1-acylglycerol-3-phosphate O-acyltransferase 1
5. Water + PA(21:0/a-17:0) => DG(21:0/a-17:0/0:0) + Phosphate; enzyme: Lipin 2
6. Isoheneicosanoyl-CoA + DG(21:0/a-17:0/0:0) => Coenzyme A + TG(21:0/a-17:0/i-21:0); enzyme: Diacylglycerol O-acyltransferase (Dgat1)

Linked pathways
Glycolysis via Dihydroxyacetone phosphate

Pathway: De Novo Triacylglycerol Biosynthesis TG(21:0/a-17:0/i-21:0) (SMP0105945, PW106986)